Organism: Rattus norvegicus
Category: Metabolic
Propagated by homology from PW023984

Summary:
A triglyceride (TG, triacylglycerol, TAG, or triacylglyceride) is an ester derived from glycerol and three fatty acids. Triglycerides are the main constituents of body fat in humans and other animals, as well as vegetable fat. They are also present in the blood to enable the bidirectional transference of adipose fat and blood glucose from the liver, and are a major component of human skin oils. (Wikipedia) De novo biosynthesis of triglycerides is also known as the phosphatidic acid pathway, and it is mainly associated with the liver and adipose tissue. All membrane-localized enzymes are coloured dark green in the image. First, dihydroxyacetone phosphate (or glycerone phosphate) from glycolysis is used by the cytosolic enzyme glycerol-3-phosphate dehydrogenase [NAD(+)] to synthesize sn-glycerol 3-phosphate. Second, the mitochondrial outer membrane enzyme glycerol-3-phosphate acyltransferase esterifies an acyl-group to the sn-1 position of sn-glycerol 3-phosphate to form 1-acyl-sn-glycerol 3-phosphate (lysophosphatidic acid or LPA). The next three steps are localized to the endoplasmic reticulum membrane. The enzyme 1-acyl-sn-glycerol-3-phosphate acyltransferase converts LPA into phosphatidic acid (1,2-diacyl-sn-glycerol 3-phosphate) by esterifying an acyl-group to the sn-2 position of the glycerol backbone. Next, magnesium-dependent phosphatidate phosphatase catalyzes the conversion of phosphatidic acid into diacylglycerol. Last, the enzyme diacylglycerol O-acyltransferase synthesizes triacylglycerol from diacylglycerol and a fatty acyl-CoA.

Reactions among these elements:
1. Dihydroxyacetone phosphate + NADH => Glycerol 3-phosphate + NAD; catalysed by Glycerol-3-phosphate dehydrogenase [NAD(+)], cytoplasmic
2. Meadoyl-CoA + Glycerol 3-phosphate => Coenzyme A + LysoPA(20:3(5Z,8Z,11Z)/0:0); catalysed by Glycerol-3-phosphate acyltransferase (Gpat2)
3. LysoPA(20:3(5Z,8Z,11Z)/0:0) + Myristoleoyl-CoA => Coenzyme A + PA(20:3(5Z,8Z,11Z)/14:1(9Z)); catalysed by 1-Acyl-sn-glycerol-3-phosphate acyltransferase
4. PA(20:3(5Z,8Z,11Z)/14:1(9Z)) + Water => DG(20:3(5Z,8Z,11Z)/14:1(9Z)/0:0) + Phosphate; catalysed by Phosphatidate phosphatase
5. DG(20:3(5Z,8Z,11Z)/14:1(9Z)/0:0) + Stearidonoyl-CoA => TG(20:3(5Z,8Z,11Z)/14:1(9Z)/18:4(6Z,9Z,12Z,15Z)) + Coenzyme A; catalysed by Diacylglycerol O-acyltransferase

Proteins:
Glycerol-3-phosphate dehydrogenase [NAD(+)], cytoplasmic (Gpd1, Q5I0F4)

Metabolites:
Coenzyme A; DG(20:3(5Z,8Z,11Z)/14:1(9Z)/0:0); Dihydroxyacetone phosphate; Glycerol 3-phosphate; Hydrogen Ion; LysoPA(20:3(5Z,8Z,11Z)/0:0); Meadoyl-CoA; Myristoleoyl-CoA; NAD; NADH; PA(20:3(5Z,8Z,11Z)/14:1(9Z)); Phosphate; Stearidonoyl-CoA; TG(20:3(5Z,8Z,11Z)/14:1(9Z)/18:4(6Z,9Z,12Z,15Z)); Water

Pathway: De Novo Triacylglycerol Biosynthesis TG(20:3(5Z,8Z,11Z)/14:1(9Z)/18:4(6Z,9Z,12Z,15Z)) (PW173668)